Weissella_confusa_MAG_01_testmultiplegenomes (TheMEMOLab/SalmonMicrobialGenomeAtlas_SMGA): Pyrimidine synthesis
Organism: Weissella confusa
3 reactions and 6 genes.

- 2 ATP + L-glutamine + H2O + Bicarbonate => 2 ADP + Carbamoyl phosphate + L-glutamate + 2 H+ + phosphate in the cytosol. Carbamoyl-Phosphate Synthase (Glutamine-Hydrolysing) (EC 6.3.5.5), encoded by (Weissella_confusa_MAG_01__testmultiplegenomes.RAST.CDS.964 or Weissella_confusa_MAG_01__testmultiplegenomes.RAST.CDS.761) and (Weissella_confusa_MAG_01__testmultiplegenomes.RAST.CDS.963 or Weissella_confusa_MAG_01__testmultiplegenomes.RAST.CDS.760).
- ATP + L-glutamine + H2O + UTP => ADP + CTP + L-glutamate + 2 H+ + phosphate in the cytosol. CTP Synthase (Glutamine) (EC 6.3.4.2), encoded by Weissella_confusa_MAG_01__testmultiplegenomes.RAST.CDS.349.
- Orotate + 5-Phospho-alpha-D-ribose 1-diphosphate => Orotidine 5-phosphate + Diphosphate in the cytosol. Orotidine-5-phosphate pyrophosphate phosphoribosyltransferase, encoded by Weissella_confusa_MAG_01__testmultiplegenomes.RAST.CDS.80.